Cardiolipin Biosynthesis CL(i-13:0/15:0/19:0/i-19:0) (SMP0232729)

Organism: Homo sapiens
Category: Metabolite Pathway / Metabolic

Description
Cardiolipin (CL) is an important component of the inner mitochondrial membrane where it constitutes about 20% of the total lipid composition. It is essential for the optimal function of numerous enzymes that are involved in mitochondrial energy metabolism (Wikipedia). Cardiolipin biosynthesis occurs mainly in the mitochondria, but there also exists an alternative synthesis route for CDP-diacylglycerol that takes place in the endoplasmic reticulum. This second route may supplement this pathway. All membrane-localized enzymes are coloured dark green in the image. First, dihydroxyacetone phosphate (or glycerone phosphate) from glycolysis is used by the cytosolic enzyme glycerol-3-phosphate dehydrogenase [NAD(+)] to synthesize sn-glycerol 3-phosphate. Second, the mitochondrial outer membrane enzyme glycerol-3-phosphate acyltransferase esterifies an acyl-group to the sn-1 position of sn-glycerol 3-phosphate to form 1-acyl-sn-glycerol 3-phosphate (lysophosphatidic acid or LPA). Third, the enzyme 1-acyl-sn-glycerol-3-phosphate acyltransferase converts LPA into phosphatidic acid (PA or 1,2-diacyl-sn-glycerol 3-phosphate) by esterifying an acyl-group to the sn-2 position of the glycerol backbone. PA is then transferred to the inner mitochondrial membrane to continue cardiolipin synthesis. Fourth, magnesium-dependent phosphatidate cytidylyltransferase catalyzes the conversion of PA into CDP-diacylglycerol. Fifth, CDP-diacylglycerol--glycerol-3-phosphate 3-phosphatidyltransferase synthesizes phosphatidylglycerophosphate (PGP). Sixth, phosphatidylglycerophosphatase and protein-tyrosine phosphatase dephosphorylates PGP to form phosphatidylglycerol (PG). Last, cardiolipin synthase catalyzes the synthesis of cardiolipin by transferring a phosphatidyl group from a second CDP-diacylglycerol to PG. It requires a divalent metal cation cofactor.

Reactions among these elements
1. Dihydroxyacetone phosphate + NADH => Glycerol 3-phosphate + NAD; catalyst: Glycerol-3-phosphate dehydrogenase [NAD(+)], cytoplasmic (GPD1)
2. Isotridecanoyl-CoA + Glycerol 3-phosphate => Coenzyme A + LysoPA(i-13:0/0:0); catalyst: Glycerol-3-phosphate acyltransferase (GPAM)

Proteins
Glycerol-3-phosphate dehydrogenase [NAD(+)], cytoplasmic (GPD1, P21695); 1-Acyl-sn-glycerol-3-phosphate acyltransferase epsilon (AGPAT5, Q9NUQ2); Phosphatidate cytidylyltransferase 2 (CDS2, O95674); CDP-diacylglycerol--glycerol-3-phosphate 3-phosphatidyltransferase, mitochondrial (PGS1, Q32NB8); Phosphatidylglycerophosphatase and protein-tyrosine phosphatase 1 (PTPMT1, Q8WUK0); Cardiolipin synthase (CRLS1, Q9UJA2); Glycerol-3-phosphate acyltransferase

Genes in the diagram
GPAM

Metabolites
Coenzyme A; Cytidine monophosphate; Cytidine triphosphate; Dihydroxyacetone phosphate; Glycerol 3-phosphate; Hydrogen Ion; Isotridecanoyl-CoA; LysoPA(i-13:0/0:0); NAD; NADH; Pentadecanoyl-CoA; PG(16:0/16:0); Phosphate; Pyrophosphate; Water

References
PMID 16678169, PMID 21173190, PMID 22409430, PMID 16460752, PMID 24549054, PMID 7772607, PMID 14702039, PMID 17974005